One subsystem of AGORA2 Pseudomonas aeruginosa MRW44 1, a genome-scale metabolic model of Pseudomonas aeruginosa MRW44 1, version 2.01: 13 reactions and 18 genes.
Reactions are grouped by the subsystem they have in other AGORA2 strains.

1. 4-amino-5-hydroxymethyl-2-methylpyrimidine synthetase
   5-amino-1-(5-phospho-D-ribosyl)imidazole + H2O -> 4-Amino-5-hydroxymethyl-2-methylpyrimidine + glycolaldehyde + 0.5 O2 + phosphate  (cytoplasm)
   Genes: A542_RS0100920

2. hydroxymethylpyrimidine kinase (ATP), EC 2.7.1.49
   4-Amino-5-hydroxymethyl-2-methylpyrimidine + ATP -> 4-Amino-2-methyl-5-phosphomethylpyrimidine + ADP + H+  (cytoplasm)
   Genes: A542_RS0109040

3. phosphomethylpyrimidine kinase, EC 2.7.4.7
   4-Amino-2-methyl-5-phosphomethylpyrimidine + ATP -> 2-Methyl-4-amino-5-hydroxymethylpyrimidine diphosphate + ADP  (cytoplasm)
   Genes: 1198629.3.1805_18.peg

4. thiamine-phosphate diphosphorylase, EC 2.5.1.3
   2-Methyl-4-amino-5-hydroxymethylpyrimidine diphosphate + 4-Methyl-5-(2-phosphoethyl)-thiazole + H+ -> Diphosphate + Thiamin monophosphate  (cytoplasm)
   Genes: A542_RS0109035

5. thiamine-phosphate kinase, EC 2.7.4.16
   ATP + Thiamin monophosphate -> ADP + Thiamine diphosphate  (cytoplasm)
   Genes: WP_003113052.1 or A542_RS0122255

6. Thiamine-phosphate diphosphorylase
   2-Methyl-4-amino-5-hydroxymethylpyrimidine diphosphate + 4-Methyl-5-[2-(phosphonooxy)ethyl]-1,3-thiazole-2-carboxylate + 2 H+ <-> CO2 + Diphosphate + Thiamin monophosphate  (cytoplasm)
   Genes: 1198629.3.1804_5.peg

7. 4-amino-2-methyl-5-phosphomethylpyrimidine synthetase
   5-amino-1-(5-phospho-D-ribosyl)imidazole + H2O + NAD+ -> 4-Amino-2-methyl-5-phosphomethylpyrimidine + 2 Formate + 3 H+ + NADH  (cytoplasm)

8. 4-amino-2-methyl-5-phosphomethylpyrimidine synthetase
   5-amino-1-(5-phospho-D-ribosyl)imidazole + S-Adenosyl-L-methionine -> 4-Amino-2-methyl-5-phosphomethylpyrimidine + carbon monoxide + 5-Deoxyadenosine + Formate + 2 H+ + L-methionine  (cytoplasm)
   Genes: 1198629.3.182_16.peg

9. Glycine oxidase, EC 1.4.3.19
   Glycine + O2 -> Hydrogen peroxide + Iminoglycine  (cytoplasm)
   Genes: 1198629.3.2703.peg

10. Thiazole synthase
   1-deoxy-D-xylulose 5-phosphate + Iminoglycine + Thiocarboxy-[ThiS protein] <-> 2-[(2R,5Z)-2-Carboxy-4-methylthiazol-5(2H)-ylidene]ethyl phosphate + 2 H2O + H+ + [ThiS protein]  (cytoplasm)
   Genes: 1198629.3.4651.peg

11. Glycine oxidase, EC 1.4.3.19, 1.4.3.3
   Glycine + H2O + O2 -> glyoxylate + Hydrogen peroxide + Ammonium  (cytoplasm)
   Genes: A542_RS0113405

12. tRNA uracil 4-sulfurtransferase
   Adenylyl-[ThiS protein] + S-sulfanylcysteine-[IscS protein] + NADPH <-> AMP + HS-[IscS protein] + NADP+ + Thiocarboxy-[ThiS protein]  (cytoplasm)
   Genes: 1198629.3.338_15.peg

13. thiazole phosphate synthesis
   ATP + L-cysteine + 1-deoxy-D-xylulose 5-phosphate + L-tyrosine -> 4-Hydroxy-benzyl alcohol + 4-Methyl-5-(2-phosphoethyl)-thiazole + L-alanine + AMP + CO2 + H2O + H+ + Diphosphate  (cytoplasm)
   Genes: (A542_RS0117380 or A542_RS0104735 or A542_RS0115185) and unknown genes and A542_RS0115395 and A542_RS0123015 and A542_RS0123020

Genes: A542_RS0100920, 1198629.3.182_16.peg, 1198629.3.4651.peg, 1198629.3.2703.peg, A542_RS0113405, A542_RS0109040, 1198629.3.1805_18.peg, 1198629.3.338_15.peg, A542_RS0117380, A542_RS0104735, A542_RS0115185, A542_RS0115395, A542_RS0123015, A542_RS0123020, WP_003113052.1, A542_RS0122255, A542_RS0109035, 1198629.3.1804_5.peg

Subsystem: Thiamine metabolism